147206.0 (lanl/friendlyNets): Glycolysis / Gluconeogenesis
Organism: Collinsella stercoris
12 reactions and 25 genes.
The model file names no subsystems; reactions are grouped by the subsystem or pathway that their identifiers have in BiGG, VMH, KEGG or MetaCyc, so a group may be only a fragment of its pathway.

1. ATP:oxaloacetate carboxy-lyase (transphosphorylating;phosphoenolpyruvate-forming) (rxn00247_c0), EC 4.1.1.49
   Oxaloacetate + ATP -> CO2 + Phosphoenolpyruvate + ADP  (cytosol)
   Genes: pckA

2. Salicin 6-phosphate glucohydrolase (rxn03482_c0), EC 3.2.1.86
   H2O + Salicin-6P -> beta-D-Glucose 6-phosphate + Saligenin  (cytosol)
   Genes: NQ498_RS07440 or NQ498_RS07305 or NQ498_RS01535 or NQ498_RS01560 or NQ498_RS08120 or NQ498_RS03020 or NQ498_RS04905 or WP_040361340.1 or NQ498_RS01520 or NQ498_RS01555 or NQ498_RS00745 or WP_006719771.1

3. beta-D-Glucose 6-phosphate ketol-isomerase (rxn02380_c0), EC 5.3.1.9
   beta-D-Glucose 6-phosphate <-> D-fructose-6-phosphate  (cytosol)
   Genes: pgi

4. D-Glyceraldehyde-3-phosphate:NAD+ oxidoreductase(phosphorylating) (rxn00781_c0), EC 1.2.1.12, 1.2.1.59
   Glyceraldehyde3-phosphate + NAD + Phosphate <-> 1,3-Bisphospho-D-glycerate + NADH + H+  (cytosol)
   Genes: gap

5. ATP:3-phospho-D-glycerate 1-phosphotransferase (rxn01100_c0), EC 2.7.2.3
   ATP + 3-Phosphoglycerate <-> ADP + 1,3-Bisphospho-D-glycerate  (cytosol)
   Genes: NQ498_RS00605

6. (S)-Lactate:NAD+ oxidoreductase (rxn00499_c0), EC 1.1.1.27
   NAD + L-Lactate <-> NADH + Pyruvate + H+  (cytosol)
   Genes: NQ498_RS08015 or NQ498_RS04310

7. ATP:pyruvate 2-O-phosphotransferase (rxn00148_c0), EC 2.7.1.40
   ATP + Pyruvate -> ADP + Phosphoenolpyruvate + H+  (cytosol)
   Genes: WP_227917698.1

8. D-glyceraldehyde-3-phosphate aldose-ketose-isomerase (rxn00747_c0), EC 5.3.1.1
   Glyceraldehyde3-phosphate <-> Glycerone-phosphate  (cytosol)
   Genes: NQ498_RS02715 or tpiA

9. Arbutin 6-phosphate glucohydrolase (rxn03481_c0), EC 3.2.1.86
   H2O + Arbutin-6P -> Quinol + beta-D-Glucose 6-phosphate  (cytosol)
   Genes: NQ498_RS07440 or NQ498_RS07305 or NQ498_RS01535 or NQ498_RS01560 or NQ498_RS08120 or NQ498_RS03020 or NQ498_RS04905 or WP_040361340.1 or NQ498_RS01520 or NQ498_RS01555 or NQ498_RS00745 or WP_006719771.1

10. 2-Phospho-D-glycerate 2,3-phosphomutase (rxn01106_c0), EC 5.4.2.1, 5.4.2.11, 5.4.2.12
   2-Phospho-D-glycerate <-> 3-Phosphoglycerate  (cytosol)
   Genes: gpmI

11. Ethanol:NAD+ oxidoreductase (rxn00543_c0), EC 1.1.1.1, 1.1.1.71
   Ethanol + NAD <-> NADH + H+ + Acetaldehyde  (cytosol)
   Genes: adhE

12. D-glucose 1-epimerase (rxn01171_c0), EC 5.1.3.3
   D-Glucose <-> beta-D-Glucose  (cytosol)
   Genes: NQ498_RS00910 or NQ498_RS05360

Genes: pckA, WP_227917698.1, NQ498_RS07440, NQ498_RS07305, NQ498_RS01535, NQ498_RS01560, NQ498_RS08120, NQ498_RS03020, NQ498_RS04905, WP_040361340.1, NQ498_RS01520, NQ498_RS01555, NQ498_RS00745, WP_006719771.1, gap, pgi, NQ498_RS08015, NQ498_RS04310, NQ498_RS02715, tpiA, NQ498_RS00605, gpmI, adhE, NQ498_RS00910, NQ498_RS05360